AGORA2 Clostridium sp MSTE9: Reactions with no subsystem
Organism: Clostridium sp MSTE9
6 reactions and 4 genes.

1. ATP synthase (four protons for one ATP), EC 3.6.3.14
   ADP [cytosol] + 4 H+ [extracellular space] + phosphate [cytosol] → ATP [cytosol] + H2O [cytosol] + 3 H+ [cytosol]
   Genes: unknown gene and HMPREF1141_RS15980 and unknown genes

2. cytochrome oxidase bd (ubiquinol-8: 2 protons), EC 1.10.3.14
   2 H+ [cytosol] + 0.5 O2 [cytosol] + Ubiquinol-8 [cytosol] → H2O [cytosol] + 2 H+ [extracellular space] + Ubiquinone-8 [cytosol]
   Genes: unknown gene and HMPREF1141_RS09970 and HMPREF1141_RS09975 and unknown genes

3. NADH dehydrogenase (menaquinone-8 & 0 protons), EC 1.6.5.3
   H+ + Menaquinone 8 + NADH → Menaquinol 8 + NAD+  (cytosol)
   Genes: HMPREF1141_RS03015

4. NADH dehydrogenase (ubiquinone-8 ), EC 1.6.5.3
   H+ + NADH + Ubiquinone-8 → NAD+ + Ubiquinol-8  (cytosol)
   Genes: HMPREF1141_RS03015

5. NADH dehydrogenase (demethylmenaquinone-8 & 0 protons), EC 1.6.5.3
   2-Demethylmenaquinone 8 + H+ + NADH → 2-Demethylmenaquinol 8 + NAD+  (cytosol)
   Genes: HMPREF1141_RS03015

6. bio1
   0.0030965 10-Formyltetrahydrofolate + 0.0030965 2-Demethylmenaquinone 8 + 0.0030965 5-Methyltetrahydrofolate + 0.0030965 acyl carrier protein + 0.025011 Peptidoglycan polymer (n subunits) + 0.0030965 Adenosylcobalamin + 0.42793 L-alanine + 0.0030965 S-Adenosyl-L-methionine + 0.2467 L-arginine + 0.20083 L-asparagine + 0.20083 L-aspartate + 40.1102 ATP + 0.0030965 calcium(2+) + 0.0030965 Chloride + 0.010648 cardiolipin (tetraoctadecanoyl, n-C18:0) + 0.010648 cardiolipin (14-methyl-hexadecanoyl, anteiso-C17) + 0.010648 cardiolipin (15-methyl-hexadecanoyl, iso-C17) + 0.0030965 CoA + 0.0030965 Co2+ + 0.084104 CTP + 0.0030965 Cu2+ + 0.076147 L-cysteine + 0.01538 dATP + 0.016661 dCTP + 0.016661 dGTP + DNA replication + 0.01538 dTTP + 0.0030965 FAD + 0.0030965 Fe2+ + 0.0030965 Fe3+ + 0.21909 L-glutamine + 0.21909 L-glutamate + 0.50987 Glycine + 0.001806 glycerol teichoic acid (n=45), linked, unsubstituted + 0.001806 glycerol teichoic acid (n=45), linked, D-ala substituted + 0.001806 glycerol teichoic acid (n=45), linked, glucose substituted + 0.0030965 Reduced glutathione + 0.13541 GTP + 35.5403 H2O + 0.079264 L-histidine + 0.2418 L-isoleucine + 0.0030965 potassium + 0.37539 L-leucine + 0.28544 L-lysine + 0.1278 L-methionine + 0.0030965 magnesium + 0.0030965 Mn2+ + 0.0030965 Menaquinone 8 + 0.0030965 NAD+ + 0.0030965 NADP+ + 0.010648 phosphatidylethanolamine (dioctadecanoyl, n-C18:0) + 0.010648 Phosphatidylethanolamine (14-methyl-hexadecanoyl, anteiso-C17) + 0.010648 Phosphatidylethanolamine (15-methyl-hexadecanoyl, iso-C17) + 0.010648 Phosphatidylglycerol (dioctadecanoyl, n-C18:0) + 0.010648 Phosphatidylglycerol (14-methyl-hexadecanoyl, anteiso-C17) + 0.010648 Phosphatidylglycerol (15-methyl-hexadecanoyl, iso-C17) + 0.15452 L-phenylalanine + 0.0030965 Protoheme + 0.18435 L-proline + Protein biosynthesis + 0.0030965 Putrescine + 0.0030965 Pyridoxal 5-phosphate + 0.0030965 Ubiquinone-8 + 0.0030965 Riboflavin + RNA transcription + 0.17946 L-serine + 0.0030965 Siroheme + 0.0030965 sulfate + 0.0030965 Spermidine + 0.001885 minor teichoic acid (acetylgalactosamine glucose phosphate, n=30) + 0.0030965 5,6,7,8-Tetrahydrofolate + 0.0030965 Thiamine diphosphate + 0.21107 L-threonine + 0.047202 L-tryptophan + 0.12068 L-tyrosine + 0.025011 Undecaprenyl diphosphate + 0.090832 UTP + 0.35223 L-valine + 0.0030965 Zinc → 0.025011 Peptidoglycan polymer (n-1 subunits) + 40 ADP + 0.0030965 apoprotein + Produced biomass + 0.0030965 Cobinamide + 0.0030965 5,6-Dimethylbenzimidazole + 40 H+ + 39.9969 phosphate + 0.4846 Diphosphate  (cytosol)